AGORA2 Aeromonas media WS: CoA synthesis
Organism: Aeromonas media WS
13 reactions and 10 genes.

reaction | equation | compartment | EC | gene rule | PMID
ATP:Pantothenate 4-Phosphotransferase | ATP + pantetheine <=> ADP + H+ + Pantetheine 4-phosphate | cytosol | 2.7.1.33 | 1208104.3.3723_7.peg | -
Phosphopantetheine Adenylyltransferase (Ec 2.7.7.3) | ATP + H+ + Pantetheine 4-phosphate => Dephospho-CoA + Diphosphate | cytosol | - | 1208104.3.126_15.peg | -
Dephospho Coenzyme A Kinase | ATP + Dephospho-CoA => ADP + CoA + H+ | cytosol | 2.7.1.24 | 1208104.3.3480_12.peg | -
2 dehydropantoate formaldehyde lyase 3 methyl 2 oxobutanoate forming | 2-Dehydropantoate <=> 3-methyl-2-oxobutanoate + formaldehyde | cytosol | - | g.239700.CDS.1958 | -
3-methyl-2-oxobutanoate hydroxymethyltransferase | 3-methyl-2-oxobutanoate + H2O + 5,10-Methylenetetrahydrofolate => 2-Dehydropantoate + 5,6,7,8-Tetrahydrofolate | cytosol | 2.1.2.11 | 1208104.3.2312.peg | -
2-dehydropantoate 2-reductase | 2-Dehydropantoate + H+ + NADPH => NADP+ + (R)-Pantoate | cytosol | 1.1.1.169 | 1208104.3.2956.peg | -
pantothenate synthase | beta-alanine + ATP + (R)-Pantoate => AMP + H+ + (R)-Pantothenate + Diphosphate | cytosol | 6.3.2.1 | 1208104.3.2311.peg | -
Pantothenate Kinase | ATP + (R)-Pantothenate => D-4-Phosphopantothenate + ADP + H+ | cytosol | 2.7.1.33 | 1208104.3.3723_7.peg | -
Phosphopantothenate-Cysteine Ligase | D-4-Phosphopantothenate + ATP + L-cysteine => N-((R)-4-Phosphopantothenoyl)-L-cysteine + AMP + H+ + Diphosphate | cytosol | 6.3.2.-, 6.3.2.5 | g.239700.CDS.1277 | -
Phosphopantothenoylcysteine Decarboxylase | N-((R)-4-Phosphopantothenoyl)-L-cysteine + H+ => CO2 + Pantetheine 4-phosphate | cytosol | 4.1.1.36 | 1208104.3.132.peg | -
(R)-4-Phosphopantothenate:L-Cysteine Ligase Ec:6.3.2.5 | D-4-Phosphopantothenate + CTP + L-cysteine => N-((R)-4-Phosphopantothenoyl)-L-cysteine + CMP + H+ + Diphosphate | cytosol | 6.3.2.5 | 1208104.3.132.peg | -
acyl-carrier protein synthase | apoprotein + CoA => acyl carrier protein + H+ + adenosine 3,5-bismonophosphate(4-) | cytosol | 2.7.8.7 | - | -
[acyl-carrier-protein] phosphodiesterase | acyl carrier protein + H2O => apoprotein + H+ + Pantetheine 4-phosphate | cytosol | 3.1.4.14 | g.239700.CDS.1551 | -